biotin-carboxyl carrier protein assembly in an organism or community that the file does not name
Subsystem of MAGs_co_5657 (ParkinsonLab/ChickenGIT_modeling), a genome-scale metabolic model of an organism or community that the file does not name. It holds 3 reactions and 2 genes.

1. Acetyl-CoA carbon-dioxide ligase (rxn05321_c0), EC 2.1.3.15
   Acetyl-CoA + carboxybiotin -> Malonyl-CoA + BIOT  (cytosol)
   Genes: MAGs_co_5657_fna1_184714_185652

2. biotin-carboxyl-carrier-protein:carbon-dioxide ligase (ADP-forming) (rxn06672_c0), EC 6.3.4.14
   ATP + H2CO3 + Holo-[carboxylase] -> ADP + Phosphate + H+ + Carboxybiotin-carboxyl-carrier protein  (cytosol)
   Genes: MAGs_co_5657_fna11_16544_15213
   KEGG R04385; MetaNetX MNXR96330

3. Acetyl-CoA:carbon-dioxide ligase (ADP-forming) (rxn06673_c0), EC 2.1.3.15
   Acetyl-CoA + Carboxybiotin-carboxyl-carrier protein -> Malonyl-CoA + Holo-[carboxylase]  (cytosol)
   Genes: MAGs_co_5657_fna1_184714_185652
   KEGG R04386; MetaNetX MNXR95220

Genes: MAGs_co_5657_fna1_184714_185652, MAGs_co_5657_fna11_16544_15213